KBase model GCF_000006605.1: Galactose metabolism
Organism: Corynebacterium jeikeium K411
5 reactions and 5 genes.
The model file names no subsystems; reactions are grouped by the subsystem or pathway that their identifiers have in BiGG, VMH, KEGG or MetaCyc, so a group may be only a fragment of its pathway.

1. ATP:D-tagatose-6-phosphate 1-phosphotransferase (rxn02314_c0), EC 2.7.1.11, 2.7.1.144, 2.7.1.56
   ATP + D-Tagatose 6-phosphate <=> ADP + H+ + D-Tagatose 1,6-biphosphate  (cytosol)
   Genes: JK_RS06730

2. UDPglucose 4-epimerase (rxn00214_c0), EC 5.1.3.2
   UDP-glucose <=> UDP-galactose  (cytosol)
   Genes: JK_RS05695

3. UDP-D-galactopyranose furanomutase (rxn00358_c0), EC 5.4.99.9
   UDP-galactose <=> UDP-D-galacto-1,4-furanose  (cytosol)
   Genes: JK_RS00655

4. UTP:alpha-D-galactose-1-phosphate uridylyltransferase (rxn00355_c0), EC 2.7.7.10
   UTP + D-Galactose 1-phosphate <=> PPi + UDP-galactose  (cytosol)
   Genes: JK_RS01470

5. ATP:D-galactose 1-phosphotransferase (rxn00808_c0), EC 2.7.1.6
   ATP + Galactose <=> ADP + H+ + D-Galactose 1-phosphate  (cytosol)
   Genes: JK_RS01475

Genes: JK_RS06730, JK_RS05695, JK_RS00655, JK_RS01470, JK_RS01475